Path2Models BMID000000142441: beta-Alanine metabolism
Organism: Pseudomonas aeruginosa M18
12 reactions and 19 genes.
The model assigns no subsystems; reactions are grouped by the KEGG pathway of their KEGG reaction, so a group may be only a fragment of its pathway. Arrows are two-way because the pipeline did not curate directions.

1. 5,6-Dihydrouracil amidohydrolase, EC 3.5.2.2
   H2O + 5,6-dihydrouracil <-> H(+) + N-carbamoyl-beta-alaninate  (intracellular)
   Genes: PAM18_0441
   KEGG R02269

2. 4-aminobutanal:NAD+ 1-oxidoreductase, EC 1.2.1.-, 1.2.1.19, 1.2.1.3
   H2O + 4-ammoniobutanal + NAD(+) <-> 2 H(+) + NADH(2-) + 4-aminobutanoate  (intracellular)
   Genes: PAM18_5432 or PAM18_4018 or PAM18_5010
   KEGG R02549

3. 3-Oxopropanoate:NAD+ oxidoreductase (decarboxylating, CoA-acetylating), EC 1.2.1.-, 1.2.1.18, 1.2.1.27
   CoA + 3-oxopropanoate + NAD(+) <-> NADH(2-) + CO(2) + acetyl-CoA(4-)  (intracellular)
   Genes: PAM18_0132 or PAM18_1415 or PAM18_4292
   KEGG R00705

4. 3-Oxopropanoate:NADP+ oxidoreductase (decarboxylating, CoA-acetylating), EC 1.2.1.-, 1.2.1.18
   CO(2) + acetyl-CoA(4-) + NADPH <-> CoA + 3-oxopropanoate + NADP(+)  (intracellular)
   Genes: PAM18_0132 or PAM18_1415 or PAM18_4292
   KEGG R00706

5. L-Alanine:3-oxopropanoate aminotransferase, EC 2.6.1.18
   3-oxopropanoate + L-alanine zwitterion <-> beta-alanine zwitterion + pyruvate  (intracellular)
   Genes: PAM18_0134 or PAM18_5433
   KEGG R00907

6. (R)-Pantoate:beta-alanine ligase (AMP-forming), EC 6.3.2.1
   H(+) + diphosphate(3-) + AMP + (R)-pantothenate <-> beta-alanine zwitterion + ATP + (R)-pantoate  (intracellular)
   Genes: PAM18_4838
   KEGG R02473

7. L-aspartate 1-carboxy-lyase (beta-alanine-forming), EC 4.1.1.11, 4.1.1.15
   H(+) + L-aspartate(1-) <-> CO(2) + beta-alanine zwitterion  (intracellular)
   Genes: PAM18_4839
   KEGG R00489

8. 3-aminopropanal:NAD+ oxidoreductase, EC 1.2.1.-, 1.2.1.19, 1.2.1.3, 1.2.1.5, 1.2.1.8
   H2O + 3-ammoniopropanal + NAD(+) <-> 2 H(+) + NADH(2-) + beta-alanine zwitterion  (intracellular)
   Genes: PAM18_4018 or PAM18_5010
   KEGG R00904

9. beta-alanine:2-oxoglutarate aminotransferase, EC 2.6.1.19, 2.6.1.55
   3-oxopropanoate + L-glutamate <-> beta-alanine zwitterion + 2-oxoglutarate  (intracellular)
   Genes: PAM18_0134 or PAM18_5433
   KEGG R00908

10. S-adenosylmethioninamine:spermidine 3-aminopropyltransferase, EC 2.5.1.16, 2.5.1.22
   H(+) + 5'-S-methyl-5'-thioadenosine + spermine(4+) <-> spermidine(3+) + S-adenosylmethioninaminium  (intracellular)
   Genes: PAM18_3359 or PAM18_4882
   KEGG R02869

11. spermidine:(acceptor) oxidoreductase, EC 1.5.3.14, 1.5.99.6
   hydrogen peroxide + propane-1,3-diamine + 4-ammoniobutanal <-> spermidine(3+) + H2O + dioxygen  (intracellular)
   Genes: PAM18_1233
   KEGG R01914

12. 3-Hydroxypropionyl-CoA hydro-lyase, EC 4.2.1.116, 4.2.1.17
   H2O + acryloyl-CoA(4-) <-> 3-hydroxypropanoyl-CoA(4-)  (intracellular)
   Genes: PAM18_1539 or PAM18_1946 or PAM18_3223 or PAM18_3298 or PAM18_3309
   KEGG R03045